Path2Models BMID000000142097: Alanine, aspartate and glutamate metabolism
Organism: Sulfolobus acidocaldarius N8
20 reactions and 20 genes.
The model assigns no subsystems; reactions are grouped by the KEGG pathway of their KEGG reaction, so a group may be only a fragment of its pathway. Arrows are two-way because the pipeline did not curate directions.

1. 5-phosphoribosylamine:diphosphate phospho-alpha-D-ribosyltransferase (glutamate-amidating) (MNXR55597_i), EC 2.4.2.14
   H2O + L-glutamine zwitterion + 5-phosphoribosyl diphosphate <-> diphosphate(3-) + 5-phosphonato-D-ribosylaminium(1-) + L-glutamate  (intracellular)
   Genes: purF [SacN8_07820] or SACN8_RS07695 [SacN8_07825]
   KEGG R01072

2. hydrogen-carbonate:L-glutamine amido-ligase (ADP-forming, carbamate-phosphorylating) (MNXR33037_i), EC 6.3.5.5
   H2O + 2 ATP + L-glutamine zwitterion + bicarbonate <-> 2 H(+) + carbamoyl phosphate(2-) + 2 ADP + L-glutamate + phosphate  (intracellular)
   Genes: carA [SacN8_07860] or carB [SacN8_07865]
   KEGG R00575

3. carbamoyl-phosphate:L-aspartate carbamoyltransferase (MNXR856_i), EC 2.1.3.2
   H(+) + N-carbamoyl-L-aspartate(2-) + phosphate <-> carbamoyl phosphate(2-) + L-aspartate(1-)  (intracellular)
   Genes: pyrI [SacN8_07740] or pyrB [SacN8_07745]
   KEGG R01397

4. IMP:L-aspartate ligase (GDP-forming) (MNXR54990_i), EC 6.3.4.4
   H(+) + IMP(2-) + L-aspartate(1-) + GTP <-> 2 H(+) + GDP(2-) + N(6)-(1,2-dicarboxylatoethyl)-AMP(4-) + phosphate  (intracellular)
   Genes: SACN8_RS03375 [SacN8_03420]
   KEGG R01135

5. N6-(1,2-dicarboxyethyl)AMP AMP-lyase (fumarate-forming) (MNXR514_i), EC 4.3.2.2
   AMP + fumarate(2-) <-> N(6)-(1,2-dicarboxylatoethyl)-AMP(4-)  (intracellular)
   Genes: purB [SacN8_03405]
   KEGG R01083

6. L-Aspartic acid:oxygen oxidoreductase (deaminating) (MNXR863_i), EC 1.4.3.15, 1.4.3.16, 1.4.3.2
   H2O + dioxygen + L-aspartate(1-) <-> NH4(+) + hydrogen peroxide + oxaloacetate  (intracellular)
   Genes: SACN8_RS02620 [SacN8_02685]
   KEGG R00357

7. L-glutamate:NAD+ oxidoreductase (deaminating) (MNXR32818_i), EC 1.4.1.2, 1.4.1.3, 1.4.1.4
   H2O + NAD(+) + L-glutamate <-> H(+) + NADH(2-) + NH4(+) + 2-oxoglutarate  (intracellular)
   Genes: SACN8_RS00740 [SacN8_00740] or SACN8_RS06835 [SacN8_06950]
   KEGG R00243

8. L-Aspartate:2-oxoglutarate aminotransferase (MNXR32641_i), EC 2.6.1.1
   oxaloacetate + L-glutamate <-> 2-oxoglutarate + L-aspartate(1-)  (intracellular)
   Genes: SACN8_RS06835 [SacN8_06950]
   KEGG R00355

9. L-Glutamate:NADP+ oxidoreductase (deaminating) (MNXR33333_i), EC 1.4.1.13, 1.4.1.2, 1.4.1.3, 1.4.1.4
   H2O + NADP(+) + L-glutamate <-> H(+) + NH4(+) + 2-oxoglutarate + NADPH  (intracellular)
   Genes: SACN8_RS00740 [SacN8_00740] or SACN8_RS06835 [SacN8_06950]
   KEGG R00248

10. 4-aminobutanoate:2-oxoglutarate aminotransferase (MNXR30569_i), EC 2.6.1.19
   4-oxobutanoate + L-glutamate <-> 4-aminobutanoate + 2-oxoglutarate  (intracellular)
   Genes: SACN8_RS04910 [SacN8_04985]
   KEGG R01648

11. 4-aminobutyrate transaminase (pyruvate dependent) (MNXR22781_i), EC 2.6.1.-, 2.6.1.96
   4-oxobutanoate + L-alanine zwitterion <-> 4-aminobutanoate + pyruvate  (intracellular)
   Genes: SACN8_RS04910 [SacN8_04985]
   KEGG R10178

12. L-glutamate:NAD+ oxidoreductase (transaminating) (MNXR31608_i), EC 1.4.1.14
   H(+) + NADH(2-) + 2-oxoglutarate + L-glutamine zwitterion <-> NAD(+) + 2 L-glutamate  (intracellular)
   Genes: SACN8_RS00740 [SacN8_00740] or SACN8_RS06835 [SacN8_06950]
   KEGG R00093

13. L-Glutamate:ammonia ligase (ADP-forming) (MNXR32767_i), EC 6.3.1.2
   H(+) + L-glutamine zwitterion + ADP + phosphate <-> NH4(+) + ATP + L-glutamate  (intracellular)
   Genes: SACN8_RS02660 [SacN8_02725] or glnA [SacN8_07195] or SACN8_RS10140 [SacN8_10420]
   KEGG R00253

14. (S)-1-pyrroline-5-carboxylate:NAD+ oxidoreductase (MNXR32068_i), EC 1.5.1.-, 1.5.1.12
   2 H2O + (S)-1-pyrroline-5-carboxylate + NAD(+) <-> H(+) + NADH(2-) + L-glutamate  (intracellular)
   Genes: SACN8_RS00790 [SacN8_00790]
   KEGG R00707

15. (S)-1-pyrroline-5-carboxylate:NADP+ oxidoreductase (MNXR32829_i), EC 1.5.1.12
   2 H2O + (S)-1-pyrroline-5-carboxylate + NADP(+) <-> H(+) + NADPH + L-glutamate  (intracellular)
   Genes: SACN8_RS00790 [SacN8_00790]
   KEGG R00708

16. L-glutamine:D-fructose-6-phosphate isomerase (deaminating) (MNXR37162_i), EC 2.6.1.16
   L-glutamine zwitterion + beta-D-fructofuranose 6-phosphate(2-) <-> 2-ammonio-2-deoxy-D-glucopyranose 6-phosphate(1-) + L-glutamate  (intracellular)
   Genes: glmS [SacN8_11510] or cobB [SacN8_01870]
   KEGG R00768

17. L-Glutamine amidohydrolase (MNXR32746_i), EC 1.4.1.13, 1.4.7.1, 3.5.1.2, 3.5.1.38, 4.3.3.6, 6.3.5.4, 6.3.5.5
   H2O + L-glutamine zwitterion <-> NH4(+) + L-glutamate  (intracellular)
   Genes: SACN8_RS02660 [SacN8_02725] or glnA [SacN8_07195] or SACN8_RS10140 [SacN8_10420]
   KEGG R00256

18. L-Glutamate:NADP+ oxidoreductase (transaminating) (MNXR31609_i), EC 1.4.1.13
   H(+) + 2-oxoglutarate + L-glutamine zwitterion + NADPH <-> NADP(+) + 2 L-glutamate  (intracellular)
   Genes: SACN8_RS00740 [SacN8_00740] or SACN8_RS06835 [SacN8_06950]
   KEGG R00114

19. L-Citrulline:L-aspartate ligase (AMP-forming) (MNXR783_i), EC 6.3.4.5
   H(+) + diphosphate(3-) + AMP + (N(omega)-L-arginino)succinate(1-) <-> L-citrulline zwitterion + ATP + L-aspartate(1-)  (intracellular)
   Genes: SACN8_RS07720 [SacN8_07850]
   KEGG R01954

20. 2-(Nomega-L-arginino)succinate arginine-lyase (fumarate-forming) (MNXR782_i), EC 4.3.2.1
   L-argininium(1+) + fumarate(2-) <-> (N(omega)-L-arginino)succinate(1-)  (intracellular)
   Genes: argH [SacN8_07855]
   KEGG R01086

Genes: purF, SACN8_RS07695, purB, SACN8_RS03375, carA, carB, pyrI, pyrB, SACN8_RS02620, SACN8_RS06835, SACN8_RS07720, argH, SACN8_RS00740, SACN8_RS04910, SACN8_RS02660, glnA, SACN8_RS10140, SACN8_RS00790, glmS, cobB